One subsystem of AGORA 1.03 Enterococcus faecalis TX2134, a genome-scale metabolic model of Enterococcus faecalis TX2134: 6 reactions and 5 genes.

reaction | equation | compartment | EC | gene rule | PMID
glutamate racemase | D-Glutamate ⇌ L-glutamate(1-) | cytosol | 5.1.1.3 | 749518.3.peg.191 | -
Glutamine Synthetase | ATP + L-glutamate(1-) + Ammonium → ADP + L-glutamine + H+ + phosphate | cytosol | 6.3.1.2 | 749518.3.peg.1585 | -
L-Glutamate:NADP+ oxidoreductase (transaminating) | 2 L-glutamate(1-) + NADP+ ⇌ 2-Oxoglutarate + L-glutamine + H+ + NADPH | cytosol | - | 749518.3.peg.2253 or 749518.3.peg.2272 | -
glutamate dehydrogenase (NADP) | L-glutamate(1-) + H2O + NADP+ ⇌ 2-Oxoglutarate + H+ + NADPH + Ammonium | cytosol | 1.4.1.13, 1.4.1.3, 1.4.1.4 | 749518.3.peg.2852 | -
glutamate synthase (NADPH) | 2-Oxoglutarate + L-glutamine + H+ + NADPH → 2 L-glutamate(1-) + NADP+ | cytosol | 1.4.1.13 | 749518.3.peg.2253 or 749518.3.peg.2272 | -
1-pyrroline-5-carboxylate dehydrogenase | 1-Pyrroline-5-carboxylate + 2 H2O + NAD+ → L-glutamate(1-) + H+ + NADH | cytosol | 1.2.1.88, 1.5.1.12 | - | -

Genes: 749518.3.peg.1585, 749518.3.peg.2852, 749518.3.peg.2253, 749518.3.peg.2272, 749518.3.peg.191

Subsystem: Glutamate metabolism